Galactose metabolism in Peptoniphilus duerdenii ATCC BAA-1640
Subsystem of 862517.3 (emmamglass/ProbioticsAndWomensHealth), a genome-scale metabolic model of Peptoniphilus duerdenii ATCC BAA-1640. It holds 4 reactions and 1 gene.
The model file names no subsystems; reactions are grouped by the subsystem or pathway that their identifiers have in BiGG, VMH, KEGG or MetaCyc, so a group may be only a fragment of its pathway.
Gene identifiers with a prefix, such as phar:NCTC13077_01210, appear to be sequence matches in KEGG and can belong to other species.

reaction | equation | compartment | EC | gene rule | PMID
CTP:D-Tagatose 6-phosphate 1-phosphotransferase | CTP + D-Tagatose 6-phosphate <=> CDP + D-Tagatose 1,6-biphosphate + H+ | cytosol | 2.7.1.11 | phar:NCTC13077_01210 | -
ITP:D-Tagatose 6-phosphate 1-phosphotransferase | ITP + D-Tagatose 6-phosphate <=> IDP + H+ + D-Tagatose 1,6-biphosphate | cytosol | 2.7.1.11 | phar:NCTC13077_01210 | -
UTP:D-Tagatose 6-phosphate 1-phosphotransferase | UTP + D-Tagatose 6-phosphate <=> UDP + H+ + D-Tagatose 1,6-biphosphate | cytosol | 2.7.1.11 | phar:NCTC13077_01210 | -
ATP:D-tagatose-6-phosphate 1-phosphotransferase | ATP + D-Tagatose 6-phosphate <=> ADP + H+ + D-Tagatose 1,6-biphosphate | cytosol | 2.7.1.11, 2.7.1.144, 2.7.1.56 | phar:NCTC13077_01210 | -